Phenylpropanoid biosynthesis in Mycobacterium canettii CIPT 140060008
Subsystem of Path2Models BMID000000142460, a genome-scale metabolic model of Mycobacterium canettii CIPT 140060008. It holds 4 reactions and 2 genes.
The model assigns no subsystems; reactions are grouped by the KEGG pathway of their KEGG reaction, so a group may be only a fragment of its pathway. Arrows are two-way because the pipeline did not curate directions.

- 4-hydroxycinnamyl alcohol <=> p-hydroxyphenyl lignin in the intracellular. Donor:hydrogen-peroxide oxidoreductase (EC 1.11.1.21, 1.11.1.7), encoded by BN44_40179. KEGG R04007.
- coniferol <=> guaiacyl lignin in the intracellular. Donor:hydrogen-peroxide oxidoreductase (EC 1.11.1.21, 1.11.1.7), encoded by BN44_40179. KEGG R02596.
- sinapyl alcohol <=> syringal lignin in the intracellular. Donor:hydrogen-peroxide oxidoreductase (EC 1.11.1.21, 1.11.1.7), encoded by BN44_40179. KEGG R03919.
- H2O + cis-beta-D-glucosyl-2-hydroxycinnamate <=> cis-2-coumarate + D-glucopyranose in the intracellular. beta-D-Glucosyl-2-coumarinate glucohydrolase (EC 3.2.1.21), encoded by BN44_10219. KEGG R04998.